One subsystem of SRR9220673.asm1 (Gibbons-Lab/2021_microbiome_course_data), a genome-scale metabolic model of an organism or community that the file does not name: 3 reactions and 2 genes.
The model file names no subsystems; reactions are grouped by the subsystem or pathway that their identifiers have in BiGG, VMH, KEGG or MetaCyc, so a group may be only a fragment of its pathway.

1. Betaine-aldehyde dehydrogenase, EC 1.2.1.8
   Betaine aldehyde + H2O + NADP+ -> Glycine betaine + 2 H+ + NADPH  (cytosol)
   Rhea 30067, 30068; KEGG R02566; MetaNetX MNXR96238

2. Glycine betaine demethylase
   Glycine betaine + H2O + O2 -> N,N-Dimethylglycine + Formaldehyde + Hydrogen peroxide  (cytosol)
   Genes: k141_49_42

3. Dimethylglycine dehydrogenase
   N,N-Dimethylglycine + H2O + NAD+ <-> Formaldehyde + H+ + NADH + Sarcosine  (cytosol)
   Genes: k141_133_13

Genes: k141_133_13, k141_49_42

Subsystem: Alternate Carbon and Nitrogen source, Amines and Polyamines Metabolism